AGORA2 Bacteroides cellulosilyticus WH2: Chondroitin sulfate degradation
Organism: Bacteroides cellulosilyticus WH2
7 reactions.

reaction | equation | compartment | EC | gene rule | PMID
CSABCASE_A_epp: Chondroitin sulfate lyase ABC, CS_A, periplasmatic | chondroitin sulfate A (GalNAc4S-GlcA) proteoglycan + 2 H2O → 2 Dimer GalNAc4S-GlcA + Not degradable product CSABCPASE_A/B, Gal4S-Gal-Xyl-L-Ser-protein | periplasm | - | - | -
CS4TASEpp: chondro-4-sulfatase, periplasmatic | Dimer GalNAc4S-GlcA + H2O → Dimer GalNAc-GlcA + H+ + sulfate | periplasm | - | - | -
GLCAASEepp: beta-glucuronidase/ chondroitinase, periplasmatic | Dimer GalNAc-GlcA + H2O → N-acetyl-D-galactosamine + D-glucuronate | periplasm | - | - | -
CSABCASE_B_epp: Chondroitin sulfate lyase ABC, CS_B, periplasmatic | chondroitin sulfate B / dermatan sulfate (IdoA2S-GalNAc4S) proteoglycan + 2 H2O → Dimer GalNAc4S-GlcA + Not degradable product CSABCPASE_A/B, Gal4S-Gal-Xyl-L-Ser-protein + Dimer GalNAc4S-IdoA2S | periplasm | - | - | -
CS4TASE2pp: chondro-4-sulfatase, periplasmatic | Dimer GalNAc4S-IdoA2S + H2O → Dimer GalNAc-IdoA2S + H+ + sulfate | periplasm | - | - | -
CSABCASE_C_epp: Chondroitin sulfate lyase ABC, CS_C, periplasmatic | chondroitin sulfate C (GalNAc6S-GlcA) proteoglycan + 2 H2O → 2 Dimer GalNAc6S-GlcA + Not degradable product CSABCPASE_C, Gal6S-Gal-Xyl-L-Ser-protein | periplasm | - | - | -
CS6TASEpp: chondro-6-sulfatase, periplasmatic | Dimer GalNAc6S-GlcA + H2O → Dimer GalNAc-GlcA + H+ + sulfate | periplasm | - | - | -